One subsystem of 1134454.3 (emmamglass/PATHGENN), a genome-scale metabolic model of Cutibacterium acnes HL096PA1: 72 reactions and 78 genes.
The model file names no subsystems; reactions are grouped by the subsystem or pathway that their identifiers have in BiGG, VMH, KEGG or MetaCyc, so a group may be only a fragment of its pathway.
Identifiers like pak:HMPREF0675_4881 are KEGG genes, often of other species, which seem to stand in for this genome's matching genes.

- PPi => UTP in the cytosol. UTP:RNA uridylyltransferase (EC 2.7.7.48, 2.7.7.52, 2.7.7.6), encoded by pak:HMPREF0675_4881 or pac:PPA1191 or pak:HMPREF0675_4938 or pak:HMPREF0675_4937.
- UTP + Cytidine <=> UDP + CMP + H+ in the cytosol. UTP:cytidine 5'-phosphotransferase (EC 2.7.1.48), encoded by brx:BH708_06830 or pak:HMPREF0675_4778 or dva:DAD186_15460.
- UTP + Uridine <=> UDP + H+ + UMP in the cytosol. UTP:uridine 5'-phosphotransferase (EC 2.7.1.48), encoded by brx:BH708_06830 or pak:HMPREF0675_4778 or dva:DAD186_15460.
- Uridine + ITP <=> UMP + H+ + IDP in the cytosol. ITP:uridine 5'-phosphotransferase (EC 2.7.1.48), encoded by brx:BH708_06830 or pak:HMPREF0675_4778 or dva:DAD186_15460.
- ITP + Cytidine <=> CMP + H+ + IDP in the cytosol. ITP:cytidine 5'-phosphotransferase (EC 2.7.1.48), encoded by brx:BH708_06830 or pak:HMPREF0675_4778 or dva:DAD186_15460.
- dUTP + Uridine <=> H+ + UMP + dUDP in the cytosol. dUTP:uridine 5'-phosphotransferase (EC 2.7.1.48), encoded by brx:BH708_06830 or pak:HMPREF0675_4778 or dva:DAD186_15460.
- dGTP + Uridine <=> H+ + UMP + dGDP in the cytosol. dGTP:uridine 5'-phosphotransferase (EC 2.7.1.48), encoded by brx:BH708_06830 or pak:HMPREF0675_4778 or dva:DAD186_15460.
- GTP + Uridine <=> GDP + H+ + UMP in the cytosol. GTP:uridine 5'-phosphotransferase (EC 2.7.1.48), encoded by brx:BH708_06830 or pak:HMPREF0675_4778 or dva:DAD186_15460.
- Uridine + dCTP <=> H+ + UMP + dCDP in the cytosol. dCTP:uridine 5'-phosphotransferase (EC 2.7.1.48), encoded by brx:BH708_06830 or pak:HMPREF0675_4778 or dva:DAD186_15460.
- Uridine + TTP <=> H+ + UMP + dTDP in the cytosol. dTTP:uridine 5'-phosphotransferase (EC 2.7.1.48), encoded by brx:BH708_06830 or pak:HMPREF0675_4778 or dva:DAD186_15460.
- ATP + Uridine <=> ADP + H+ + UMP in the cytosol. ATP:uridine 5'-phosphotransferase (EC 2.7.1.48), encoded by brx:BH708_06830 or pak:HMPREF0675_4778 or dva:DAD186_15460.
- dATP + Uridine <=> H+ + UMP + dADP in the cytosol. dATP:uridine 5'-phosphotransferase (EC 2.7.1.48), encoded by brx:BH708_06830 or pak:HMPREF0675_4778 or dva:DAD186_15460.
- H2O + UMP => Phosphate + Uridine in the cytosol. Rxnqt-4150 (EC 3.1.3.5), encoded by pac:PPA2097 or rhl:LPU83_3544 or cub:BJK06_09570 or bana:BARAN1_0251 or bln:Blon_2163 or pak:HMPREF0675_5149 or orm:HTY61_18995.
- H2O + H+ + Cytidine <=> NH3 + Uridine in the cytosol. Cytidine Deaminase (EC 3.5.4.5), encoded by pak:HMPREF0675_4783 or dau:Daud_2046.
- ATP + H+ + UMP <=> ADP + UDP in the cytosol. Ump Kinase (EC 2.7.4.14, 2.7.4.22, 2.7.4.4), encoded by pac:PPA1519 or pac:PPA1209.
- dATP + Cytidine <=> CMP + H+ + dADP in the cytosol. dATP:cytidine 5'-phosphotransferase (EC 2.7.1.48), encoded by brx:BH708_06830 or pak:HMPREF0675_4778 or dva:DAD186_15460.
- dTMP + ATP + H+ <=> dTDP + ADP in the cytosol. Thymidylate Kinase (EC 2.7.4.12, 2.7.4.13, 2.7.4.9), encoded by pak:HMPREF0675_3289 or erz:ER308_07000 or fsy:FsymDg_4341.
- TTP + Cytidine <=> CMP + H+ + dTDP in the cytosol. dTTP:cytidine 5'-phosphotransferase (EC 2.7.1.48), encoded by brx:BH708_06830 or pak:HMPREF0675_4778 or dva:DAD186_15460.
- ATP + dTDP <=> ADP + TTP in the cytosol. Dtdp Phosphotransferase (EC 2.7.4.6), encoded by pak:HMPREF0675_3888.
- CDP + trdrd <=> dCDP + H2O + trdox in the cytosol. 2'-Deoxycytidine diphosphate:oxidized-thioredoxin 2'-oxidoreductase (EC 1.17.4.1), encoded by pac:PPA2122 or pak:HMPREF0675_4085 or nbv:T478_1341 or pak:HMPREF0675_5178.
- Cytidine + dCTP <=> CMP + H+ + dCDP in the cytosol. dCTP:cytidine 5'-phosphotransferase (EC 2.7.1.48), encoded by brx:BH708_06830 or pak:HMPREF0675_4778 or dva:DAD186_15460.
- ATP + dCDP <=> ADP + dCTP in the cytosol. Dcdp Phosphotransferase (EC 2.7.4.6), encoded by pak:HMPREF0675_3888.
- ATP + H+ + dCMP <=> ADP + dCDP in the cytosol. Cytidylate Kinase (EC 2.7.4.14, 2.7.4.25), encoded by pac:PPA1209.
- trdox + NADPH + H+ <=> trdrd + NADP in the cytosol. Thioredoxin Reductase (Nadph) (EC 1.6.4.5, 1.8.1.9), encoded by tac:Ta0984 or tfa:BW733_11380 or sync:CB0101_05815 or pac:PPA2309.
- UDP + trdrd <=> H2O + dUDP + trdox in the cytosol. 2'-Deoxyuridine 5'-diphosphate:oxidized-thioredoxin (EC 1.17.4.1), encoded by pac:PPA2122 or pak:HMPREF0675_4085 or nbv:T478_1341 or pak:HMPREF0675_5178.
- dUMP + ATP + H+ <=> dUDP + ADP in the cytosol. ATP:dUMP phosphotransferase (EC 2.7.4.4, 2.7.4.9), encoded by pak:HMPREF0675_3289 or erz:ER308_07000 or fsy:FsymDg_4341.
- dUTP + Cytidine <=> CMP + H+ + dUDP in the cytosol. dUTP:cytidine 5'-phosphotransferase (EC 2.7.1.48), encoded by brx:BH708_06830 or pak:HMPREF0675_4778 or dva:DAD186_15460.
- ATP + dUDP <=> ADP + dUTP in the cytosol. Dudp Phosphotransferase (EC 2.7.4.6), encoded by pak:HMPREF0675_3888.
- H2O + dUTP => PPi + 2 H+ + dUMP in the cytosol. Dutp Pyrophosphatase (EC 3.6.1.19, 3.6.1.23), encoded by pak:HMPREF0675_4114 or cst:CLOST_0588 or pac:PPA0543 or pak:HMPREF0675_4723.
- 5-10-Methylenetetrahydrofolate + dUMP => Dihydrofolate + dTMP in the cytosol. 5,10-Methylenetetrahydrofolate:dUMP C-methyltransferase (EC 2.1.1.45), encoded by pak:HMPREF0675_4722.
- H2O + dTMP => Thymidine + Phosphate in the cytosol. 5'-nucleotidase (dTMP) (EC 3.1.3.35, 3.1.3.5), encoded by pac:PPA2097 or rhl:LPU83_3544 or cub:BJK06_09570 or bana:BARAN1_0251 or bln:Blon_2163 or pak:HMPREF0675_5149 or orm:HTY61_18995.
- Thymidine + ATP <=> dTMP + ADP + H+ in the cytosol. ATP:thymidine 5'-phosphotransferase (EC 2.7.1.21), encoded by pac:PPA1049.
- Phosphate + Thymidine <=> deoxyribose-1-phosphate + Thymine in the cytosol. Thymidine:Phosphate Deoxy-Alpha-D-Ribosyltransferase (EC 2.4.2.2, 2.4.2.4), encoded by pac:PPA1367.
- 5-Methylcytosine + H2O + H+ <=> Thymine + NH3 in the cytosol. 5-Methylcytosine aminohydrolase (EC 3.5.4.1), encoded by sfa:Sfla_2548.
- Deoxyuridine + Phosphate <=> Uracil + deoxyribose-1-phosphate in the cytosol. deoxyuridine:orthophosphate 2-deoxy-D-ribosyltransferase (EC 2.4.2.1, 2.4.2.23, 2.4.2.3), encoded by pav:TIA2EST22_08455 or pac:PPA1367.
- Uracil + PRPP => PPi + H+ + UMP in the cytosol. UMP diphosphorylase (EC 2.4.2.9), encoded by pac:PPA2184 or pak:HMPREF0675_4055.
- H2O + dUMP => Phosphate + Deoxyuridine in the cytosol. 5'-Nucleotidase (Dump) (EC 3.1.3.5), encoded by pac:PPA2097 or rhl:LPU83_3544 or cub:BJK06_09570 or bana:BARAN1_0251 or bln:Blon_2163 or pak:HMPREF0675_5149 or orm:HTY61_18995.
- H2O + H+ + Deoxycytidine <=> NH3 + Deoxyuridine in the cytosol. Deoxycytidine aminohydrolase (EC 3.5.4.14, 3.5.4.5), encoded by pak:HMPREF0675_4783 or dau:Daud_2046.
- ATP + Deoxyuridine <=> ADP + H+ + dUMP in the cytosol. ATP:deoxyuridine 5'-phosphotransferase (EC 2.7.1.21), encoded by pac:PPA1049.
- H2O + H+ + dCMP <=> NH3 + dUMP in the cytosol. Dcmp Aminohydrolase (EC 3.5.4.12), encoded by pak:HMPREF0675_5010.
- dGTP + Cytidine <=> CMP + H+ + dGDP in the cytosol. dGTP:cytidine 5'-phosphotransferase (EC 2.7.1.48), encoded by brx:BH708_06830 or pak:HMPREF0675_4778 or dva:DAD186_15460.
- H2O + ATP + L-Glutamine + UTP => ADP + Phosphate + L-Glutamate + CTP + 2 H+ in the cytosol. CTP synthase (EC 6.3.4.2), encoded by hhm:BN341_18130 or pac:PPA1390.
- ATP + CDP <=> ADP + CTP in the cytosol. ATP:CDP phosphotransferase (EC 2.7.4.6), encoded by pak:HMPREF0675_3888.
- ATP + NH3 + UTP => ADP + Phosphate + CTP + 2 H+ in the cytosol. Utp:Ammonia Ligase (Adp-Forming) (EC 6.3.4.2), encoded by hhm:BN341_18130 or pac:PPA1390.
- ATP + UDP <=> ADP + UTP in the cytosol. ATP:UDP phosphotransferase (EC 2.7.4.6), encoded by pak:HMPREF0675_3888.
- PPi => CTP in the cytosol. Ctp:Rna Cytidylyltransferase (Dna-Directed) (EC 2.7.7.48, 2.7.7.6), encoded by pak:HMPREF0675_4881 or pac:PPA1191 or pak:HMPREF0675_4938 or pak:HMPREF0675_4937.
- Hydracrylic acid + NADP <=> 3-Oxopropanoate + NADPH + H+ in the cytosol. 3-Hydroxypropionate:Nadp+ Oxidoreductase (EC 1.1.1.-, 1.1.1.298), encoded by gba:J421_2815 or rgi:RGI145_12610.
- PPi => dCTP in the cytosol. Deoxycytidine Triphosphate:Dna Deoxynucleotidyltransferase (Dna-Directed) (EC 2.7.7.7), encoded by sbag:UW38_C0001G0128 or cste:H3L98_02100 or bch:Bcen2424_6832 or pak:HMPREF0675_4211 or pak:HMPREF0675_3789 or pak:HMPREF0675_3955 or pak:HMPREF0675_4780 or kbs:EPA93_43445 or pach:PAGK_0234 or pav:TIA2EST22_00010 or pak:HMPREF0675_3843 or gen:GM3709_3699 or sfu:Sfum_2789 or mesp:C1M53_11155 or pak:HMPREF0675_3290 or cau:Caur_1621.
- PPi => TTP in the cytosol. Deoxythymidine Triphosphate:Dna Deoxynucleotidyltransferase (Dna-Directed) (EC 2.7.7.7), encoded by sbag:UW38_C0001G0128 or cste:H3L98_02100 or bch:Bcen2424_6832 or pak:HMPREF0675_4211 or pak:HMPREF0675_3789 or pak:HMPREF0675_3955 or pak:HMPREF0675_4780 or kbs:EPA93_43445 or pach:PAGK_0234 or pav:TIA2EST22_00010 or pak:HMPREF0675_3843 or gen:GM3709_3699 or sfu:Sfum_2789 or mesp:C1M53_11155 or pak:HMPREF0675_3290 or cau:Caur_1621.
- dCMP + H2O => Deoxycytidine + Phosphate in the cytosol. 5'-Nucleotidase (Dcmp) (EC 3.1.3.-, 3.1.3.5), encoded by pac:PPA2097 or rhl:LPU83_3544 or cub:BJK06_09570 or bana:BARAN1_0251 or bln:Blon_2163 or pak:HMPREF0675_5149 or orm:HTY61_18995.
- H2O + CMP => Phosphate + Cytidine in the cytosol. Cytidine-5'-Monophosphate Phosphohydrolase (EC 3.1.3.5, 3.1.3.91), encoded by pac:PPA2097 or rhl:LPU83_3544 or cub:BJK06_09570 or bana:BARAN1_0251 or bln:Blon_2163 or pak:HMPREF0675_5149 or orm:HTY61_18995.
- ATP + Cytidine <=> ADP + CMP + H+ in the cytosol. ATP:cytidine 5'-phosphotransferase (EC 2.7.1.-, 2.7.1.213, 2.7.1.48), encoded by brx:BH708_06830 or pak:HMPREF0675_4778 or dva:DAD186_15460.
- GTP + Cytidine <=> GDP + CMP + H+ in the cytosol. GTP:cytidine 5'-phosphotransferase (EC 2.7.1.-, 2.7.1.48), encoded by brx:BH708_06830 or pak:HMPREF0675_4778 or dva:DAD186_15460.
- Cytosine + H2O + H+ => NH3 + Uracil in the cytosol. Cytosine aminohydrolase (EC 3.5.4.1), encoded by sfa:Sfla_2548.
- Phosphate => UDP in the cytosol. Polyribonucleotide:Phosphate Uridylyltransferase (EC 2.7.7.8), encoded by pak:HMPREF0675_4538.
- Phosphate => CDP in the cytosol. Polyribonucleotide:Phosphate Cytidylyltransferase (EC 2.7.7.8), encoded by pak:HMPREF0675_4538.
- ATP + CMP + H+ <=> ADP + CDP in the cytosol. Cytidylate Kinase (EC 2.7.4.14, 2.7.4.25), encoded by pac:PPA1209.
- H2O + 2 ATP + L-Glutamine + H2CO3 => 2 ADP + Phosphate + L-Glutamate + 2 H+ + Carbamoylphosphate in the cytosol. CARBPSYN-RXN (EC 6.3.5.5), encoded by haxi:HAALTHF_04080n or pac:PPA0999 or paw:PAZ_c10420.
- L-Aspartate + Carbamoylphosphate => N-Carbamoyl-L-aspartate + Phosphate + H+ in the cytosol. ASPCARBTRANS-RXN (EC 2.1.3.2), encoded by pak:HMPREF0675_4056.
- H+ + N-Carbamoyl-L-aspartate <=> H2O + S-Dihydroorotate in the cytosol. Dihydroorotase (EC 3.5.2.3), encoded by pach:PAGK_1155 or pphr:APZ00_20045.
- S-Dihydroorotate + O2 => Orotate + H2O2 in the cytosol. Dihydroorotate Dehydrogenase (Ambiguous) (EC 1.3.3.1, 1.3.98.1), encoded by pak:HMPREF0675_3201.
- NAD + S-Dihydroorotate <=> NADH + H+ + Orotate in the cytosol. (S)-Dihydroorotate:Nad+ Oxidoreductase (EC 1.3.1.14, 1.3.3.2), encoded by pak:HMPREF0675_4061 or dpi:BN4_10892.
- PPi + H+ + Orotidylic acid <=> PRPP + Orotate in the cytosol. OPRT (EC 2.4.2.10), encoded by pak:HMPREF0675_4063.
- 2',3'-Cyclic UMP + H2O <=> 3'-UMP + H+ in the cytosol. 2',3'-Cyclic UMP 3'-nucleotidohydrolase (EC 3.1.4.16), encoded by pak:HMPREF0675_4924 or dge:Dgeo_0627.
- H2O + 3'-UMP => Phosphate + Uridine in the cytosol. 3'-nucleotidase (3'-UMP) (EC 3.1.3.6), encoded by pak:HMPREF0675_4924 or dge:Dgeo_0627.
- 2',3'-Cyclic CMP + H2O <=> 3'-CMP + H+ in the cytosol. 2',3'-Cyclic CMP 3'-nucleotidohydrolase (EC 3.1.4.16), encoded by pak:HMPREF0675_4924 or dge:Dgeo_0627.
- H2O + 3'-CMP => Phosphate + Cytidine in the cytosol. 3'-nucleotidase (3'-cMP) (EC 3.1.3.6), encoded by pak:HMPREF0675_4924 or dge:Dgeo_0627.
- Orotidylic acid + H+ => CO2 + UMP in the cytosol. ODCase (EC 4.1.1.23), encoded by pak:HMPREF0675_4062.
- 2'-Deoxy-5-hydroxymethylcytidine-5'-diphosphate + ATP <=> 2'-Deoxy-5-hydroxymethylcytidine-5'-triphosphate + ADP in the cytosol. Atp:2'-Deoxy-5-Hydroxymethylcytidine-5'-Diphosphate Phosphotransferase (EC 2.7.4.6), encoded by pak:HMPREF0675_3888.
- UppppU + H2O => UTP + H+ + UMP in the cytosol. P1,P4-Bis(5'-Uridyl)-Tetraphosphate Uridylohydrolase (EC 3.6.1.17), encoded by tth:TT_C1859.
- 3-Ureidopropanoate + H2O + 2 H+ => CO2 + NH3 + beta-Alanine in the cytosol. Beta-ureidopropionase (EC 3.5.1.6), encoded by pak:HMPREF0675_5230.
- 3-Ureidoisobutyrate + H2O + 2 H+ => L-3-Amino-isobutyrate + CO2 + NH3 in the cytosol. 3-Ureidoisobutyrate amidohydrolase (EC 3.5.1.6), encoded by pak:HMPREF0675_5230.

Genes: tac:Ta0984, tfa:BW733_11380, sync:CB0101_05815, pac:PPA2309, pak:HMPREF0675_3289, erz:ER308_07000, fsy:FsymDg_4341, pak:HMPREF0675_4881, pac:PPA1191, pak:HMPREF0675_4938, pak:HMPREF0675_4937, pac:PPA2122, pak:HMPREF0675_4085, nbv:T478_1341, pak:HMPREF0675_5178, gba:J421_2815, rgi:RGI145_12610, sbag:UW38_C0001G0128, cste:H3L98_02100, bch:Bcen2424_6832, pak:HMPREF0675_4211, pak:HMPREF0675_3789, pak:HMPREF0675_3955, pak:HMPREF0675_4780, kbs:EPA93_43445, pach:PAGK_0234, pav:TIA2EST22_00010, pak:HMPREF0675_3843, gen:GM3709_3699, sfu:Sfum_2789, mesp:C1M53_11155, pak:HMPREF0675_3290, cau:Caur_1621, pak:HMPREF0675_4722, brx:BH708_06830, pak:HMPREF0675_4778, dva:DAD186_15460, pav:TIA2EST22_08455, pac:PPA1367, pac:PPA2097, rhl:LPU83_3544, cub:BJK06_09570, bana:BARAN1_0251, bln:Blon_2163, pak:HMPREF0675_5149, orm:HTY61_18995, sfa:Sfla_2548, pak:HMPREF0675_4538, haxi:HAALTHF_04080n, pac:PPA0999, paw:PAZ_c10420, pak:HMPREF0675_4114, cst:CLOST_0588, pac:PPA0543, pak:HMPREF0675_4723, pak:HMPREF0675_3201, hhm:BN341_18130, pac:PPA1390, pac:PPA2184, pak:HMPREF0675_4055, pak:HMPREF0675_5010, pak:HMPREF0675_4061, dpi:BN4_10892, pak:HMPREF0675_4924, dge:Dgeo_0627, pak:HMPREF0675_4062, pak:HMPREF0675_4783, dau:Daud_2046, pak:HMPREF0675_4063, pak:HMPREF0675_3888, pak:HMPREF0675_4056, pac:PPA1049, pach:PAGK_1155, pphr:APZ00_20045, tth:TT_C1859, pac:PPA1519, pac:PPA1209, pak:HMPREF0675_5230

Subsystem: Pyrimidine metabolism